Urea cycle and metabolism of amino groups in Acinetobacter baumannii strain 1400867.3
Subsystem of iCN718 strain model 1400867.3, a genome-scale metabolic model of Acinetobacter baumannii strain 1400867.3. It holds 20 reactions and 25 genes.

- ATP C10H12N5O13P3 + L-Glutamate -> ADP C10H12N5O10P2 + L-Glutamate 5-phosphate in the cytosol. Glutamate 5-kinase (EC 2.7.2.11), encoded by ABAYE0962.
- L-Glutamate 5-phosphate + H+ + NADPH -> L-Glutamate 5-semialdehyde + NADP+ + Phosphate in the cytosol. Glutamate-5-semialdehyde dehydrogenase (EC 1.2.1.41), encoded by ABAYE3276.
- L-Glutamate 5-semialdehyde <-> 1-Pyrroline-5-carboxylate + H2O + H+ in the cytosol. L-glutamate 5-semialdehyde dehydratase (spontaneous), no gene assigned.
- 1-Pyrroline-5-carboxylate + 2 H+ + NADPH <-> NADP+ + L-Proline in the cytosol. Pyrroline-5-carboxylate reductase (EC 1.5.1.2), encoded by ABAYE2533 or ABAYE3151.
- 1-Pyrroline-5-carboxylate + 2 H+ + NADH -> NAD+ + L-Proline in the cytosol. Pyrroline-5-carboxylate reductase(nadh) (EC 1.5.1.2, 1.5.99.8), encoded by ABAYE2533 or ABAYE3151.
- Acetyl-CoA + L-Glutamate -> N-Acetyl-L-glutamate + CoA + H+ in the cytosol. N-acetylglutamate synthase (EC 2.3.1.1), encoded by ABAYE3105 or ABAYE3839.
- N-Acetyl-L-glutamate + ATP C10H12N5O13P3 -> N-Acetyl-L-glutamyl 5-phosphate + ADP C10H12N5O10P2 in the cytosol. Acetylglutamate kinase (EC 2.7.2.8), encoded by ABAYE2927.
- N-Acetyl-L-glutamyl 5-phosphate + H+ + NADPH -> N-Acetyl-L-glutamate 5-semialdehyde + NADP+ + Phosphate in the cytosol. N-acetyl-g-glutamyl-phosphate reductase (EC 1.2.1.38), encoded by ABAYE1653.
- N-Acetyl-L-glutamate 5-semialdehyde + L-Glutamate -> N2-Acetyl-L-ornithine + 2-Oxoglutarate in the cytosol. Acetylornithine transaminase (EC 2.6.1.11), encoded by ABAYE1625.
- N2-Acetyl-L-ornithine + L-Glutamate <-> N-Acetyl-L-glutamate + Ornithine in the cytosol. Ornithine transacetylase (EC 2.3.1.35), encoded by ABAYE3105.
- Carbamoyl phosphate + Ornithine -> L-Citrulline + H+ + Phosphate in the cytosol. Ornithine carbamoyltransferase (EC 2.1.3.3), encoded by ABAYE1571.
- L-Aspartate + ATP C10H12N5O13P3 + L-Citrulline <-> AMP C10H12N5O7P + N(omega)-(L-Arginino)succinate + H+ + Diphosphate in the cytosol. Argininosuccinate synthase (EC 6.3.4.5), encoded by ABAYE2641.
- N(omega)-(L-Arginino)succinate <-> L-Arginine + Fumarate in the cytosol. Argininosuccinate lyase (EC 4.3.2.1), encoded by ABAYE3511.
- H2O + N4 Acetylaminobutanal C6H11NO2 + NAD+ <-> 4 Acetamidobutanoate C6H10NO3 + 2 H+ + NADH in the cytosol. N4 AcetylaminobutanalNAD oxidoreductase (EC 1.2.1.3), encoded by ABAYE1028 or ABAYE1460 or ABAYE2333 or ABAYE2837.
- 4-Aminobutanal + H2O + NADP+ <-> 4-Aminobutanoate + 2 H+ + NADPH in the cytosol. 4-Aminobutyraldehyde:NAD+ oxidoreductase (EC 1.2.1, 1.2.1.3), encoded by ABAYE1028 or ABAYE1460 or ABAYE2333 or ABAYE2837.
- 4-Aminobutanoate + L-Histidine <-> H2O + Homocarnosine in the cytosol. Alpha-Aminobutyryl histidine hydrolase (EC 3.4.13.18, 3.4.13.20, 3.4.13.3), encoded by ABAYE1209.
- 5-Methylthioadenosine + H2O <-> 5-Methylthio-D-ribose + Adenine in the cytosol. Methylthioadenosine nucleosidase (EC 3.2.2.16, 3.2.2.9), encoded by ABAYE3028 or ABAYE3846.
- 4 Guanidinobutanamide C5H13N4O + H2O <-> 4 Guanidinobutanoate C5H11N3O2 + Ammonium in the cytosol. GUANIDINOBUTANAMIDE-NH3-RXN (EC 3.5.1.4), encoded by ABAYE1700 or ABAYE2422.
- H2O + 2 H+ + Urea CH4N2O <-> CO2 + 2 Ammonium in the cytosol. Urease (EC 3.5.1.5), encoded by ABAYE2776 and ABAYE2777 and ABAYE2778.
- Allophanate C2H3N2O3 + H2O + 3 H+ <-> 2 CO2 + 2 Ammonium in the cytosol. Allophanate hydrolase (EC 3.5.1.54), encoded by ABAYE2439.

Genes: ABAYE0962, ABAYE3276, ABAYE2533, ABAYE3151, ABAYE3105, ABAYE3839, ABAYE2927, ABAYE1653, ABAYE1625, ABAYE1571, ABAYE2641, ABAYE3511, ABAYE1028, ABAYE1460, ABAYE2333, ABAYE2837, ABAYE3028, ABAYE3846, ABAYE1209, ABAYE1700, ABAYE2422, ABAYE2776, ABAYE2777, ABAYE2778, ABAYE2439